Pathway: Biosynthesis of cofactors - Pseudomonas fluorescens UK4 (part 2 of 2)
KEGG pathway pfn01240
Organism: Pseudomonas fluorescens UK4 (Prokaryotes > Bacteria > other Gammaproteobacteria > Pseudomonas)
Projected from a reference pathway through KEGG orthologs, so not all of it need apply to this organism.

## Cobalamin biosynthesis, aerobic, uroporphyrinogen III => precorrin 2 => cobyrinate a,c-diamide (module M00925, partly present)
1. Uroporphyrinogen III => Precorrin 2. Reaction R03194 (HZ99_05635, HZ99_08550, HZ99_16670), as in step 6 of module M00846.
2. Precorrin 2 => Precorrin 3A. S-Adenosyl-L-methionine + Precorrin 2 <=> S-Adenosyl-L-homocysteine + Precorrin 3A + H+ (R03948, EC 2.1.1.130). Catalysed by precorrin-2/cobalt-factor-2 C20-methyltransferase: HZ99_21060.
3. Precorrin 3A => Precorrin 3B. Precorrin 3A + Oxygen + NADH + H+ <=> Precorrin 3B + NAD+ + H2O (R05217, EC 1.14.13.83). Catalysed by precorrin-3B synthase: HZ99_21050.
4. Precorrin 3B => Precorrin 4. S-Adenosyl-L-methionine + Precorrin 3B <=> S-Adenosyl-L-homocysteine + Precorrin 4 (R05180, EC 2.1.1.131). Catalysed by cobalt-precorrin 5A hydrolase / cobalt-factor III methyltransferase / precorrin-3B C17-methyltransferase: HZ99_21065.
5. Precorrin 4 => Precorrin 5. S-Adenosyl-L-methionine + Precorrin 4 <=> S-Adenosyl-L-homocysteine + Precorrin 5 (R05181, EC 2.1.1.133). Catalysed by precorrin-4/cobalt-precorrin-4 C11-methyltransferase: HZ99_04270.
6. Precorrin 5 => Precorrin 6X. Precorrin 6X + Acetate + S-Adenosyl-L-homocysteine <=> Precorrin 5 + S-Adenosyl-L-methionine + H2O (R05219, EC 2.1.1.152). Catalysed by precorrin-6A synthase: HZ99_00350.
7. Precorrin 6X => Precorrin 6Y. Precorrin 6Y + NADP+ <=> Precorrin 6X + NADPH + H+ (R05150, EC 1.3.1.54). Catalysed by precorrin-6A/cobalt-precorrin-6A reductase: HZ99_21040.
8. Precorrin 6Y => Precorrin 8X. 2 S-Adenosyl-L-methionine + Precorrin 6Y <=> 2 S-Adenosyl-L-homocysteine + Precorrin 8X + CO2 (R05149, EC 2.1.1.132). Catalysed by precorrin-6B C5,15-methyltransferase / cobalt-precorrin-6B C5,C15-methyltransferase: HZ99_21045.
9. Precorrin 8X <=> Hydrogenobyrinate (R05177, EC 5.4.99.61). Catalysed by precorrin-8X/cobalt-precorrin-8 methylmutase: HZ99_21055.
10. Hydrogenobyrinate => Hydrogenobyrinate a,c diamide. Hydrogenobyrinate + 2 L-Glutamine + 2 ATP + 2 H2O <=> Hydrogenobyrinate a,c diamide + 2 Orthophosphate + 2 L-Glutamate + 2 ADP (R05224, EC 6.3.5.9). Catalysed by cobyrinic acid a,c-diamide synthase: HZ99_25610.
11. Hydrogenobyrinate a,c diamide => Cob(II)yrinate a,c diamide. Hydrogenobyrinate a,c diamide + Cobalt ion + ATP + H2O <=> Cob(II)yrinate a,c diamide + Orthophosphate + ADP + H+ (R05227, EC 6.6.1.2). Catalysed by cobaltochelatase CobN: HZ99_04245.

## Cobalamin biosynthesis, anaerobic, uroporphyrinogen III => sirohydrochlorin => cobyrinate a,c-diamide (module M00924, partly present)
1. Uroporphyrinogen III => Precorrin 2. Reaction R03194 (HZ99_05635, HZ99_08550, HZ99_16670), as in step 6 of module M00846.
2. Precorrin 2 => Sirohydrochlorin. Reaction R03947 (HZ99_05635), as in step 7 of module M00846.
3. Sirohydrochlorin => Cobalt-sirohydrochlorin. Reaction R05807. No gene is listed for this step.
4. Cobalt-sirohydrochlorin => Cobalt-factor III. Cobalt-sirohydrochlorin + S-Adenosyl-L-methionine <=> Cobalt-factor III + S-Adenosyl-L-homocysteine (R05808, EC 2.1.1.151). Catalysed by precorrin-2/cobalt-factor-2 C20-methyltransferase: HZ99_21060.
5. Cobalt-factor III => Cobalt-precorrin 4. S-Adenosyl-L-methionine + Cobalt-factor III + Reduced acceptor <=> S-Adenosyl-L-homocysteine + Cobalt-precorrin 4 + Acceptor (R11580, EC 2.1.1.272). Catalysed by cobalt-precorrin 5A hydrolase / cobalt-factor III methyltransferase / precorrin-3B C17-methyltransferase: HZ99_21065.
6. Cobalt-precorrin 4 => Cobalt-precorrin 5A. Cobalt-precorrin 4 + S-Adenosyl-L-methionine <=> Cobalt-precorrin 5A + S-Adenosyl-L-homocysteine (R05810, EC 2.1.1.271). Catalysed by precorrin-4/cobalt-precorrin-4 C11-methyltransferase: HZ99_04270.
7. Cobalt-precorrin 5A => Cobalt-precorrin 5B. Cobalt-precorrin 5A + H2O <=> Cobalt-precorrin 5B + Acetaldehyde (R07772, EC 3.7.1.12). Catalysed by cobalt-precorrin 5A hydrolase: HZ99_04265; cobalt-precorrin 5A hydrolase / cobalt-factor III methyltransferase / precorrin-3B C17-methyltransferase: HZ99_21065.
8. Cobalt-precorrin 5B => Cobalt-precorrin 6. Reaction R07773. No gene is listed for this step.
9. Cobalt-precorrin 6 => Cobalt-dihydro-precorrin 6. Cobalt-precorrin 6 + NADH + H+ <=> Cobalt-dihydro-precorrin 6 + NAD+ (R05812, EC 1.3.1.106). Catalysed by precorrin-6A/cobalt-precorrin-6A reductase: HZ99_21040.
10. Cobalt-dihydro-precorrin 6 => Cobalt-precorrin 7. Cobalt-dihydro-precorrin 6 + S-Adenosyl-L-methionine <=> Cobalt-precorrin 7 + S-Adenosyl-L-homocysteine + CO2 (R07774, EC 2.1.1.196). Catalysed by precorrin-6B C5,15-methyltransferase / cobalt-precorrin-6B C5,C15-methyltransferase: HZ99_21045.
11. Cobalt-precorrin 7 => Cobalt-precorrin 8. Cobalt-precorrin 7 + S-Adenosyl-L-methionine <=> Cobalt-precorrin 8 + S-Adenosyl-L-homocysteine (R07775, EC 2.1.1.289). Catalysed by precorrin-6B C5,15-methyltransferase / cobalt-precorrin-6B C5,C15-methyltransferase: HZ99_21045.
12. Cobalt-precorrin 8 <=> Cobyrinate (R05814, EC 5.4.99.60). Catalysed by precorrin-8X/cobalt-precorrin-8 methylmutase: HZ99_21055.
13. Cobyrinate => Cob(II)yrinate a,c diamide. Cobyrinate + 2 L-Glutamine + 2 ATP + 2 H2O <=> Cob(II)yrinate a,c diamide + 2 L-Glutamate + 2 ADP + 2 Orthophosphate (R05815, EC 6.3.5.11). Catalysed by cobyrinic acid a,c-diamide synthase: HZ99_25610.

## Pimeloyl-ACP biosynthesis, BioC-BioH pathway, malonyl-ACP => pimeloyl-ACP (module M00572, partly present)
1. Malonyl-[acyl-carrier protein] => Malonyl-[acp] methyl ester. S-Adenosyl-L-methionine + Malonyl-[acyl-carrier protein] <=> S-Adenosyl-L-homocysteine + Malonyl-[acp] methyl ester (R09543, EC 2.1.1.197). Catalysed by malonyl-CoA O-methyltransferase: HZ99_15225.
2. Malonyl-[acp] methyl ester => 3-Ketoglutaryl-[acp] methyl ester. Malonyl-[acp] methyl ester + Malonyl-[acyl-carrier protein] <=> 3-Ketoglutaryl-[acp] methyl ester + CO2 + Acyl-carrier protein (R10115, EC 2.3.1.179, 2.3.1.41). Catalysed by 3-oxoacyl-[acyl-carrier-protein] synthase I: HZ99_20245, HZ99_26320; 3-oxoacyl-[acyl-carrier-protein] synthase II: HZ99_09125, HZ99_20230.
3. 3-Ketoglutaryl-[acp] methyl ester => 3-Hydroxyglutaryl-[acp] methyl ester. 3-Ketoglutaryl-[acp] methyl ester + NADPH + H+ <=> 3-Hydroxyglutaryl-[acp] methyl ester + NADP+ (R10116, EC 1.1.1.100). Catalysed by 3-oxoacyl-[acyl-carrier protein] reductase: fabG (HZ99_00020), fabG (HZ99_00985), HZ99_08715, fabG (HZ99_09135), fabG (HZ99_11030), HZ99_11635, HZ99_11640, fabG (HZ99_20235), fabG (HZ99_21295).
4. 3-Hydroxyglutaryl-[acp] methyl ester => Enoylglutaryl-[acp] methyl ester. 3-Hydroxyglutaryl-[acp] methyl ester <=> Enoylglutaryl-[acp] methyl ester + H2O (R10117, EC 4.2.1.59). Catalysed by 3-hydroxyacyl-[acyl-carrier-protein] dehydratase: HZ99_24200.
5. Enoylglutaryl-[acp] methyl ester => Glutaryl-[acp] methyl ester. Reaction R10118. No gene is listed for this step.
6. Glutaryl-[acp] methyl ester => 3-Ketopimeloyl-[acp] methyl ester. Glutaryl-[acp] methyl ester + Malonyl-[acyl-carrier protein] <=> 3-Ketopimeloyl-[acp] methyl ester + CO2 + Acyl-carrier protein (R10119, EC 2.3.1.179, 2.3.1.41). Catalysed by 3-oxoacyl-[acyl-carrier-protein] synthase I: HZ99_20245, HZ99_26320; 3-oxoacyl-[acyl-carrier-protein] synthase II: HZ99_09125, HZ99_20230.
7. 3-Ketopimeloyl-[acp] methyl ester => 3-Hydroxypimeloyl-[acp] methyl ester. 3-Ketopimeloyl-[acp] methyl ester + NADPH + H+ <=> 3-Hydroxypimeloyl-[acp] methyl ester + NADP+ (R10120, EC 1.1.1.100). Catalysed by 3-oxoacyl-[acyl-carrier protein] reductase: fabG, HZ99_08715, HZ99_11635, HZ99_11640.
8. 3-Hydroxypimeloyl-[acp] methyl ester => Enoylpimeloyl-[acp] methyl ester. 3-Hydroxypimeloyl-[acp] methyl ester <=> Enoylpimeloyl-[acp] methyl ester + H2O (R10121, EC 4.2.1.59). Catalysed by 3-hydroxyacyl-[acyl-carrier-protein] dehydratase: HZ99_24200.
9. Enoylpimeloyl-[acp] methyl ester => Pimeloyl-[acyl-carrier protein] methyl ester. Reaction R10122. No gene is listed for this step.
10. Pimeloyl-[acyl-carrier protein] methyl ester => Pimeloyl-[acyl-carrier protein]. Pimeloyl-[acyl-carrier protein] methyl ester + H2O <=> Pimeloyl-[acyl-carrier protein] + Methanol (R09725, EC 3.1.1.85). Catalysed by pimeloyl-[acyl-carrier protein] methyl ester esterase: HZ99_15230.

## Thiamine biosynthesis, prokaryotes, AIR (+ DXP/glycine) => TMP/TPP (module M00895, partly present)
1. Sulfur-carrier protein => Adenylyl-[sulfur-carrier protein]. Reaction R07459. No gene is listed for this step.
2. Adenylyl-[sulfur-carrier protein] => Thiocarboxy-[sulfur-carrier protein]. [Enzyme]-S-sulfanylcysteine + Adenylyl-[sulfur-carrier protein] + Reduced acceptor <=> AMP + Thiocarboxy-[sulfur-carrier protein] + [Enzyme]-cysteine + Acceptor (R07461, EC 2.8.1.4). Catalysed by tRNA uracil 4-sulfurtransferase: HZ99_19820.
3. New starting compound: Glycine => Iminoglycine. Glycine + Oxygen <=> Iminoglycine + Hydrogen peroxide (R07463, EC 1.4.3.19). Catalysed by glycine oxidase: HZ99_12910.
4. 1-Deoxy-D-xylulose 5-phosphate + Iminoglycine + Thiocarboxy-[sulfur-carrier protein] => 2-[(2R,5Z)-2-Carboxy-4-methylthiazol-5(2H)-ylidene]ethyl phosphate. 1-Deoxy-D-xylulose 5-phosphate + Iminoglycine + Thiocarboxy-[sulfur-carrier protein] <=> 2-[(2R,5Z)-2-Carboxy-4-methylthiazol-5(2H)-ylidene]ethyl phosphate + Sulfur-carrier protein + 2 H2O (R10247, EC 2.8.1.10). Catalysed by thiazole synthase: HZ99_15965.
5. 2-[(2R,5Z)-2-Carboxy-4-methylthiazol-5(2H)-ylidene]ethyl phosphate => 2-(2-Carboxy-4-methylthiazol-5-yl)ethyl phosphate. Reaction R09977. No gene is listed for this step.
6. New starting compound: Aminoimidazole ribotide => 4-Amino-2-methyl-5-(phosphooxymethyl)pyrimidine. Aminoimidazole ribotide + S-Adenosyl-L-methionine <=> 4-Amino-2-methyl-5-(phosphooxymethyl)pyrimidine + 5'-Deoxyadenosine + L-Methionine + Formate + CO (R03472, EC 4.1.99.17). Catalysed by phosphomethylpyrimidine synthase: HZ99_20525.
7. 4-Amino-2-methyl-5-(phosphooxymethyl)pyrimidine => 4-Amino-5-hydroxymethyl-2-methylpyrimidine diphosphate. ATP + 4-Amino-2-methyl-5-(phosphooxymethyl)pyrimidine <=> ADP + 4-Amino-5-hydroxymethyl-2-methylpyrimidine diphosphate (R04509, EC 2.7.4.7). Catalysed by hydroxymethylpyrimidine/phosphomethylpyrimidine kinase: HZ99_13460.
8. 4-Amino-5-hydroxymethyl-2-methylpyrimidine diphosphate + 2-(2-Carboxy-4-methylthiazol-5-yl)ethyl phosphate => Thiamin monophosphate. 4-Amino-5-hydroxymethyl-2-methylpyrimidine diphosphate + 2-(2-Carboxy-4-methylthiazol-5-yl)ethyl phosphate <=> Thiamin monophosphate + Diphosphate + CO2 (R10712, EC 2.5.1.3). Catalysed by thiamine-phosphate pyrophosphorylase: HZ99_13465.
9. Thiamin monophosphate => Thiamin diphosphate. ATP + Thiamin monophosphate <=> ADP + Thiamin diphosphate (R00617, EC 2.7.4.16). Catalysed by thiamine-monophosphate kinase: HZ99_14140.

## De novo pyrimidine biosynthesis, glutamine (+ PRPP) => UMP (module M00051, partly present)
1. L-Glutamine => Carbamoyl phosphate. 2 ATP + L-Glutamine + HCO3- + H2O <=> 2 ADP + Orthophosphate + L-Glutamate + Carbamoyl phosphate (R00575, EC 6.3.5.5). Catalysed by carbamoyl-phosphate synthase large subunit: carB (HZ99_22185); carbamoyl-phosphate synthase small subunit: HZ99_22180.
2. Carbamoyl phosphate => N-Carbamoyl-L-aspartate. Carbamoyl phosphate + L-Aspartate <=> Orthophosphate + N-Carbamoyl-L-aspartate (R01397, EC 2.1.3.2). Catalysed by aspartate carbamoyltransferase catalytic subunit: pyrB (HZ99_15890).
3. N-Carbamoyl-L-aspartate => (S)-Dihydroorotate. (S)-Dihydroorotate + H2O <=> N-Carbamoyl-L-aspartate (R01993, EC 3.5.2.3). Catalysed by dihydroorotase: HZ99_11335, HZ99_15895, HZ99_17400.
4. (S)-Dihydroorotate => Orotate. (S)-Dihydroorotate + Quinone <=> Orotate + Hydroquinone (R01868, EC 1.3.5.2). Catalysed by dihydroorotate dehydrogenase: HZ99_08490.
5. Orotate + 5-Phospho-alpha-D-ribose 1-diphosphate => Orotidine 5'-phosphate. Orotidine 5'-phosphate + Diphosphate <=> Orotate + 5-Phospho-alpha-D-ribose 1-diphosphate (R01870, EC 2.4.2.10). Catalysed by orotate phosphoribosyltransferase: pyrE (HZ99_16965).
6. Orotidine 5'-phosphate => UMP. Orotidine 5'-phosphate <=> UMP + CO2 (R00965, EC 4.1.1.23). Catalysed by orotidine-5'-phosphate decarboxylase: HZ99_26400.

## NAD biosynthesis, tryptophan => quinolinate => NAD (module M00912, partly present)
1. L-Tryptophan => L-Formylkynurenine. L-Tryptophan + Oxygen <=> L-Formylkynurenine (R00678, EC 1.13.11.11). Catalysed by tryptophan 2,3-dioxygenase: HZ99_03145.
2. L-Formylkynurenine => L-Kynurenine. Reaction R01959. No gene is listed for this step.
3. L-Kynurenine => 3-Hydroxy-L-kynurenine. Reaction R01960. No gene is listed for this step.
4. 3-Hydroxy-L-kynurenine => 3-Hydroxyanthranilate. 3-Hydroxy-L-kynurenine + H2O <=> 3-Hydroxyanthranilate + L-Alanine (R02668, EC 3.7.1.3). Catalysed by kynureninase: HZ99_03140.
5. 3-Hydroxyanthranilate => 2-Amino-3-carboxymuconate semialdehyde. Reaction R02665. No gene is listed for this step.
6. 2-Amino-3-carboxymuconate semialdehyde => Quinolinate. Quinolinate + H2O <=> 2-Amino-3-carboxymuconate semialdehyde (R04293). Non-enzymatic.
7. Quinolinate => Nicotinate D-ribonucleotide. Nicotinate D-ribonucleotide + Diphosphate + CO2 <=> Quinolinate + 5-Phospho-alpha-D-ribose 1-diphosphate (R03348, EC 2.4.2.19). Catalysed by nicotinate-nucleotide pyrophosphorylase (carboxylating): HZ99_12790.
8. Nicotinate D-ribonucleotide => Deamino-NAD+. ATP + Nicotinate D-ribonucleotide <=> Diphosphate + Deamino-NAD+ (R03005, EC 2.7.7.18). Catalysed by nicotinate-nucleotide adenylyltransferase: HZ99_13600.
9. Deamino-NAD+ => NAD+. ATP + Deamino-NAD+ + Ammonia <=> AMP + Diphosphate + NAD+ (R00189, EC 6.3.1.5). Catalysed by NAD+ synthase: nadE (HZ99_20785).

## Pantothenate biosynthesis, valine/L-aspartate => pantothenate (module M00119, partly present)
1. L-Valine <=> 3-Methyl-2-oxobutanoic acid. L-Valine + 2-Oxoglutarate <=> 3-Methyl-2-oxobutanoic acid + L-Glutamate (R01214, EC 2.6.1.42). Catalysed by branched-chain amino acid aminotransferase: HZ99_06330.
2. 3-Methyl-2-oxobutanoic acid => 2-Dehydropantoate. 5,10-Methylenetetrahydrofolate + 3-Methyl-2-oxobutanoic acid + H2O <=> Tetrahydrofolate + 2-Dehydropantoate (R01226, EC 2.1.2.11). Catalysed by 3-methyl-2-oxobutanoate hydroxymethyltransferase: panB (HZ99_22315).
3. 2-Dehydropantoate => (R)-Pantoate. (R)-Pantoate + NADP+ <=> 2-Dehydropantoate + NADPH + H+ (R02472, EC 1.1.1.169). Catalysed by 2-dehydropantoate 2-reductase: HZ99_10685, HZ99_27370.
4. New starting compound: L-Aspartate => beta-Alanine. Reaction R00489. No gene is listed for this step.
5. (R)-Pantoate + beta-Alanine => Pantothenate. ATP + (R)-Pantoate + beta-Alanine <=> AMP + Diphosphate + Pantothenate (R02473, EC 6.3.2.1). Catalysed by pantoate--beta-alanine ligase: HZ99_22310.

## Molybdenum cofactor biosynthesis, GTP => molybdenum cofactor (module M00880, partly present)
1. GTP => (8S)-3',8-Cyclo-7,8-dihydroguanosine 5'-triphosphate. GTP + S-Adenosyl-L-methionine + Reduced acceptor <=> (8S)-3',8-Cyclo-7,8-dihydroguanosine 5'-triphosphate + 5'-Deoxyadenosine + L-Methionine + Acceptor (R09394, EC 4.1.99.22). Catalysed by GTP 3',8-cyclase: HZ99_09090.
2. (8S)-3',8-Cyclo-7,8-dihydroguanosine 5'-triphosphate => Precursor Z. (8S)-3',8-Cyclo-7,8-dihydroguanosine 5'-triphosphate + H2O <=> Precursor Z + Diphosphate (R11372, EC 4.6.1.17). Catalysed by cyclic pyranopterin monophosphate synthase: moaC (HZ99_11895).
3. Precursor Z => Molybdopterin. Precursor Z + 2 Thiocarboxy-[sulfur-carrier protein] <=> Molybdopterin + 2 Sulfur-carrier protein (R09395, EC 2.8.1.12). Catalysed by molybdopterin synthase catalytic subunit: HZ99_11885.
4. Molybdopterin => Adenylated molybdopterin. Reaction R09726. No gene is listed for this step.
5. Adenylated molybdopterin => Molybdoenzyme molybdenum cofactor. Adenylated molybdopterin + Molybdate <=> Molybdoenzyme molybdenum cofactor + AMP + H2O (R09735, EC 2.10.1.1). Catalysed by molybdopterin molybdotransferase: HZ99_02000, HZ99_27595.

## C1-unit interconversion, prokaryotes (module M00140, partly present)
1. Tetrahydrofolate => 5,10-Methylenetetrahydrofolate. 5,10-Methylenetetrahydrofolate + Glycine + H2O <=> Tetrahydrofolate + L-Serine (R00945, EC 2.1.2.1). Catalysed by glycine hydroxymethyltransferase: glyA (HZ99_13075), glyA (HZ99_15385).
2. 5,10-Methylenetetrahydrofolate <=> 5,10-Methenyltetrahydrofolate. 5,10-Methylenetetrahydrofolate + NADP+ <=> 5,10-Methenyltetrahydrofolate + NADPH (R01220, EC 1.5.1.5). Catalysed by methylenetetrahydrofolate dehydrogenase (NADP+) / methenyltetrahydrofolate cyclohydrolase: HZ99_06175.
3. 5,10-Methenyltetrahydrofolate <=> 10-Formyltetrahydrofolate. 5,10-Methenyltetrahydrofolate + H2O <=> 10-Formyltetrahydrofolate + H+ (R01655, EC 3.5.4.9). Catalysed by methylenetetrahydrofolate dehydrogenase (NADP+) / methenyltetrahydrofolate cyclohydrolase: HZ99_06175.
4. 10-Formyltetrahydrofolate => Tetrahydrofolate. Reaction R00943. No gene is listed for this step.

## Further reactions
1,4-Dihydroxy-2-naphthoyl-CoA => 1,4-Dihydroxy-2-naphthoate. 1,4-Dihydroxy-2-naphthoyl-CoA + H2O <=> 1,4-Dihydroxy-2-naphthoate + CoA (R07262, EC 3.1.2.28). Catalysed by 1,4-dihydroxy-2-naphthoyl-CoA hydrolase: HZ99_26365.
Demethylmenaquinol => Menaquinol. Demethylmenaquinol + S-Adenosyl-L-methionine <=> Menaquinol + S-Adenosyl-L-homocysteine (R09736, EC 2.1.1.163). Catalysed by demethylmenaquinone methyltransferase / 2-methoxy-6-polyprenyl-1,4-benzoquinol methylase: ubiE.
Coproporphyrin III => Fe-coproporphyrin III. Fe-coproporphyrin III + 2 H+ <=> Coproporphyrin III + Fe2+ (R11329, EC 4.99.1.9). Catalysed by protoporphyrin/coproporphyrin ferrochelatase: HZ99_22895.
D-Glucose 1-phosphate => UDP-glucose. UTP + D-Glucose 1-phosphate <=> Diphosphate + UDP-glucose (R00289, EC 2.7.7.9). Catalysed by UTP--glucose-1-phosphate uridylyltransferase: HZ99_02305.
UDP-glucose => UDP-glucuronate. UDP-glucose + H2O + 2 NAD+ <=> UDP-glucuronate + 2 NADH + 2 H+ (R00286, EC 1.1.1.22). Catalysed by UDPglucose 6-dehydrogenase: HZ99_03645, HZ99_09595.
L-Aspartate => Iminoaspartate. L-Aspartate + Oxygen <=> Iminoaspartate + Hydrogen peroxide (R00481, EC 1.4.3.16). Catalysed by L-aspartate oxidase: HZ99_24980.
3-Aminopropanal => beta-Alanine. 3-Aminopropanal + NAD+ + H2O <=> beta-Alanine + NADH + H+ (R00904, EC 1.2.1.3). Catalysed by aldehyde dehydrogenase (NAD+): HZ99_00025, HZ99_07115, HZ99_13805.
8-Amino-7-(carboxyamino)nonanoate => Dethiobiotin. 8-Amino-7-(carboxyamino)nonanoate + ATP <=> Dethiobiotin + ADP + Orthophosphate (R12934, EC 6.3.3.3). Catalysed by dethiobiotin synthetase: HZ99_15220.
Chorismate => 4-Amino-4-deoxychorismate. Chorismate + L-Glutamine <=> 4-Amino-4-deoxychorismate + L-Glutamate (R01716, EC 2.6.1.85). Catalysed by para-aminobenzoate synthetase component I: pabB (HZ99_08685).
4-Amino-4-deoxychorismate => 4-Aminobenzoate. 4-Amino-4-deoxychorismate <=> 4-Aminobenzoate + Pyruvate (R05553, EC 4.1.3.38). Catalysed by 4-amino-4-deoxychorismate lyase: HZ99_09120.
Phylloquinone => Phylloquinol. Phylloquinone + NADH + H+ <=> Phylloquinol + NAD+ (R03816, EC 1.6.5.2). Catalysed by NAD(P)H dehydrogenase (quinone): HZ99_06190, HZ99_09280.
Heme => Heme O. Heme + H2O + trans,trans-Farnesyl diphosphate <=> Heme O + Diphosphate (R07411, EC 2.5.1.141). Catalysed by heme o synthase: HZ99_18160, HZ99_23235.
Heme O => Heme A. Heme O + H2O + 2 Acceptor <=> Heme A + 2 Reduced acceptor (R07412, EC 1.17.99.9). Catalysed by heme a synthase: HZ99_18155.
GTP => 7,8-Dihydroneopterin 3'-triphosphate. GTP + H2O <=> 7,8-Dihydroneopterin 3'-triphosphate + Formate (R00424, EC 3.5.4.16). Catalysed by GTP cyclohydrolase IA: HZ99_26835; GTP cyclohydrolase IB: HZ99_17370.
7,8-Dihydroneopterin 3'-triphosphate => 6-Pyruvoyltetrahydropterin. 7,8-Dihydroneopterin 3'-triphosphate <=> 6-Pyruvoyltetrahydropterin + Triphosphate (R04286, EC 4.2.3.12). Catalysed by 6-pyruvoyltetrahydropterin/6-carboxytetrahydropterin synthase: HZ99_06680.
4-Methyl-5-(2-phosphooxyethyl)thiazole + 4-Amino-5-hydroxymethyl-2-methylpyrimidine diphosphate => Thiamin monophosphate. 4-Amino-5-hydroxymethyl-2-methylpyrimidine diphosphate + 4-Methyl-5-(2-phosphooxyethyl)thiazole <=> Diphosphate + Thiamin monophosphate (R03223, EC 2.5.1.3). Catalysed by thiamine-phosphate pyrophosphorylase: HZ99_13465.
Menaquinone => Menaquinol. Menaquinone + H+ + NADH <=> Menaquinol + NAD+ (R02964, EC 1.6.5.2). Catalysed by NAD(P)H dehydrogenase (quinone): HZ99_06190, HZ99_09280.
NAD+ => NADP+. ATP + NAD+ <=> ADP + NADP+ (R00104, EC 2.7.1.23). Catalysed by NAD+ kinase: ppnK (HZ99_04225).
Dihydrofolate <=> Folate. Dihydrofolate + NAD+ <=> Folate + NADH + H+ (R02235, EC 1.5.1.3). Catalysed by dihydrofolate reductase: HZ99_16090.
Folate => Tetrahydrofolate. Tetrahydrofolate + 2 NAD+ <=> Folate + 2 NADH + 2 H+ (R00937, EC 1.5.1.3). Catalysed by dihydrofolate reductase: HZ99_16090.
Tetrahydrofolate <=> THF-L-glutamate. ATP + Tetrahydrofolate + L-Glutamate <=> ADP + Orthophosphate + THF-L-glutamate (R00942, EC 6.3.2.17). Catalysed by dihydrofolate synthase / folylpolyglutamate synthase: HZ99_07525.
Folate => Tetrahydrofolate. Tetrahydrofolate + 2 NADP+ <=> Folate + 2 NADPH + 2 H+ (R00940, EC 1.5.1.3). Catalysed by dihydrofolate reductase: HZ99_16090.
Dihydrofolate <=> Folate. Dihydrofolate + NADP+ <=> Folate + NADPH + H+ (R02236, EC 1.5.1.3). Catalysed by dihydrofolate reductase: HZ99_16090.
UDP-glucuronate <=> UDP-D-galacturonate (R01385, EC 5.1.3.6). Catalysed by UDP-glucuronate 4-epimerase: HZ99_09540.
4-Amino-5-hydroxymethyl-2-methylpyrimidine => 4-Amino-2-methyl-5-(phosphooxymethyl)pyrimidine. ATP + 4-Amino-5-hydroxymethyl-2-methylpyrimidine <=> ADP + 4-Amino-2-methyl-5-(phosphooxymethyl)pyrimidine (R03471, EC 2.7.1.49). Catalysed by hydroxymethylpyrimidine/phosphomethylpyrimidine kinase: HZ99_13460.
Enzyme N6-(dihydrolipoyl)lysine <=> Enzyme N6-(lipoyl)lysine. Enzyme N6-(dihydrolipoyl)lysine + NAD+ <=> Enzyme N6-(lipoyl)lysine + NADH + H+ (R07618, EC 1.8.1.4). Catalysed by dihydrolipoyl dehydrogenase: HZ99_06325, HZ99_26240.
Pyridoxal <=> Pyridoxal phosphate. ATP + Pyridoxal <=> ADP + Pyridoxal phosphate (R00174, EC 2.7.1.35). Catalysed by pyridoxine kinase: HZ99_17330.
L-Methionine => S-Adenosyl-L-methionine. Orthophosphate + Diphosphate + S-Adenosyl-L-methionine <=> ATP + L-Methionine + H2O (R00177, EC 2.5.1.6). Catalysed by S-adenosylmethionine synthetase: HZ99_15635.
Nicotinate => Nicotinate D-ribonucleotide. Nicotinate D-ribonucleotide + Diphosphate + ADP + Orthophosphate <=> Nicotinate + 5-Phospho-alpha-D-ribose 1-diphosphate + ATP + H2O + H+ (R01724, EC 6.3.4.21). Catalysed by nicotinate phosphoribosyltransferase: HZ99_20790.
Cob(I)alamin => Cobamide coenzyme. ATP + Cob(I)alamin <=> Triphosphate + Cobamide coenzyme (R01492, EC 2.5.1.17). Catalysed by cob(I)alamin adenosyltransferase: HZ99_10695; cob(I)alamin adenosyltransferase: HZ99_25605.
Pyridoxine <=> Pyridoxine phosphate. ATP + Pyridoxine <=> ADP + Pyridoxine phosphate (R01909, EC 2.7.1.35). Catalysed by pyridoxine kinase: HZ99_17330.
3-(4-Hydroxyphenyl)pyruvate => Homogentisate. 3-(4-Hydroxyphenyl)pyruvate + Oxygen <=> Homogentisate + CO2 (R02521, EC 1.13.11.27). Catalysed by 4-hydroxyphenylpyruvate dioxygenase: HZ99_02370.
L-Cysteine => [Enzyme]-S-sulfanylcysteine. [Enzyme]-cysteine + L-Cysteine <=> [Enzyme]-S-sulfanylcysteine + L-Alanine (R07460, EC 2.8.1.7). Catalysed by cysteine desulfurase: HZ99_23535, HZ99_27835.
Reduced FMN => Dimethylbenzimidazole. Reduced FMN + Oxygen <=> Dimethylbenzimidazole + D-Erythrose 4-phosphate + H2O (R09083, EC 1.13.11.79). Catalysed by 5,6-dimethylbenzimidazole synthase: HZ99_25615.
7,8-Dihydrobiopterin => Tetrahydrobiopterin. Tetrahydrobiopterin + NADP+ <=> 7,8-Dihydrobiopterin + NADPH + H+ (R11765, EC 1.5.1.3). Catalysed by dihydrofolate reductase: HZ99_16090.
THF-polyglutamate <=> THF-polyglutamate. ATP + THF-polyglutamate(n) + L-Glutamate <=> ADP + Orthophosphate + THF-polyglutamate(n+1) (R04241, EC 6.3.2.17). Catalysed by dihydrofolate synthase / folylpolyglutamate synthase: HZ99_07525.

## Other genes on the map
HZ99_02015: lipid carrier protein [K24843]

## Modules complete in this genome
Riboflavin biosynthesis, plants and bacteria, GTP => riboflavin/FMN/FAD (M00125)
Tetrahydrofolate biosynthesis, GTP => THF (M00126)
Adenine ribonucleotide biosynthesis, IMP => ADP,ATP (M00049)
Pyrimidine ribonucleotide biosynthesis, UMP => UDP/UTP,CDP/CTP (M00052)
Ubiquinone biosynthesis, prokaryotes, chorismate (+ polyprenyl-PP) => ubiquinol (M00117)
Glutathione biosynthesis, glutamate => glutathione (M00118)
Coenzyme A biosynthesis, pantothenate => CoA (M00120)
Heme biosynthesis, plants and bacteria, glutamate => heme (M00121)
Cobalamin biosynthesis, cobyrinate a,c-diamide => cobalamin (M00122)
Biotin biosynthesis, pimeloyl-ACP/CoA => biotin (M00123)
Pyridoxal phosphate biosynthesis, erythrose-4P => pyridoxal-P (M00124)
Siroheme biosynthesis, glutamyl-tRNA => siroheme (M00846)
Lipoic acid biosynthesis, plants and bacteria, octanoyl-ACP => dihydrolipoyl-E2/H (M00881)
Ubiquinone biosynthesis, O2-independent, prokaryotes, chorismate (+ polyprenyl-PP) => ubiquinol (M00989)
